One subsystem of Path2Models BMID000000142835, a genome-scale metabolic model of Helicobacter pylori (strain 52): 1 reaction and 1 gene.
The model assigns no subsystems; reactions are grouped by the KEGG pathway of their KEGG reaction, so a group may be only a fragment of its pathway. Arrows are two-way because the pipeline did not curate directions.

reaction | equation | compartment | EC | gene rule | PMID
Phosphonoacetate phosphonohydrolase | H2O + hydrogen phosphonatoacetate(2-) <-> H(+) + acetate + phosphate | intracellular | 3.11.1.2 | HPKB_0477 | -

Subsystem: Phosphonate and phosphinate metabolism